Valine degradation in Bordetella pertussis Tohama I
Subsystem of Bordetella pertussis Tohama I SEED model (ModelSEED/ProjectNotebooks), a genome-scale metabolic model of Bordetella pertussis Tohama I. It holds 8 reactions and 28 genes.

- FAD + Isobutyryl-CoA <=> FADH2 + Methacrylyl-CoA in the cytosol. 2-Methylpropanoyl-CoA:(acceptor) 2,3-oxidoreductase (EC 1.3.99.3), encoded by peg.1265.
- H2O + Methacrylyl-CoA <=> (S)-3-Hydroxyisobutyryl-CoA in the cytosol. (S)-3-Hydroxyisobutyryl-CoA hydro-lyase (EC 4.2.1.17), encoded by peg.1570 or peg.1591 or peg.1828 or peg.2251 or peg.24 or peg.263 or peg.2826 or peg.2892 or peg.2916 or peg.3414 or peg.3461 or peg.3499 or peg.360 or peg.546 or peg.552 or peg.585.
- H2O + (S)-3-Hydroxyisobutyryl-CoA => CoA + H+ + 3-Hydroxyisobutyrate in the cytosol. (S)-3-Hydroxyisobutyryl-CoA hydrolase (EC 3.1.2.4), encoded by peg.1266.
- NAD + 3-Hydroxyisobutyrate <=> NADH + H+ + 3-Oxo-2-methylpropanoate in the cytosol. 3-Hydroxy-2-methylpropanoate:NAD+ oxidoreductase (EC 1.1.1.31), encoded by peg.1267 or peg.1780 or peg.3464 or peg.3762 or peg.585.
- NAD + CoA + 3-Oxo-2-methylpropanoate <=> NADH + CO2 + Propionyl-CoA in the cytosol. 2-Methyl-3-oxopropanoate:NAD+ oxidoreductase (CoA-propanoylating) (EC 1.2.1.27), encoded by peg.1423 or peg.2120 or peg.3737.
- Dihydrolipoamide + Isobutyryl-CoA <=> CoA + S-(2-Methylpropionyl)-dihydrolipoamide in the cytosol. 2-methylpropanoyl-CoA:enzyme N6-(dihydrolipoyl)lysine (EC 2.3.1.168), encoded by peg.3498.
- Lipoamide + 2-Methyl-1-hydroxypropyl-TPP <=> TPP + S-(2-Methylpropionyl)-dihydrolipoamide in the cytosol. rxn07431 (EC 1.2.4.4), encoded by peg.547 and peg.548.
- TPP + H+ + 3-Methyl-2-oxobutanoate => CO2 + 2-Methyl-1-hydroxypropyl-TPP in the cytosol. rxn07430 (EC 1.2.4.4), encoded by peg.547 and peg.548.